One subsystem of Lactobacillus lindneri strain TMW 1.481 (Tjmoutinho/Lactobacillus), a genome-scale metabolic model of Fructilactobacillus lindneri: 11 reactions and 10 genes.
The model file names no subsystems; reactions are grouped by the subsystem or pathway that their identifiers have in BiGG, VMH, KEGG or MetaCyc, so a group may be only a fragment of its pathway.

1. ATP:shikimate 3-phosphotransferase, EC 2.7.1.71
   ATP + Shikimate <-> ADP + H+ + 3-phosphoshikimate  (cytosol)
   Genes: 53444_._21_._peg_._222

2. Prephenate:NAD+ oxidoreductase(decarboxylating), EC 1.3.1.12
   NAD + Prephenate -> NADH + CO2 + p-hydroxyphenylpyruvate  (cytosol)
   Genes: 53444_._21_._peg_._223

3. Prephenate:NADP+ oxidoreductase(decarboxylating), EC 1.3.1.13
   NADP + Prephenate -> NADPH + CO2 + p-hydroxyphenylpyruvate  (cytosol)
   Genes: 53444_._21_._peg_._223

4. 5-O-(1-Carboxyvinyl)-3-phosphoshikimate phosphate-lyase (chorismate-forming), EC 4.2.3.5
   5-O--1-Carboxyvinyl-3-phosphoshikimate -> Phosphate + Chorismate  (cytosol)
   Genes: 53444_._21_._peg_._226

5. Chorismate pyruvate-lyase (amino-accepting), EC 4.1.3.27
   L-Glutamine + Chorismate -> Pyruvate + L-Glutamate + H+ + Anthranilate  (cytosol)
   Genes: 53444_._21_._peg_._212 and 53444_._21_._peg_._213

6. N-(5-Phospho-D-ribosyl)anthranilate:pyrophosphate phosphoribosyl-transferase, EC 2.4.2.18
   Anthranilate + PRPP -> PPi + H+ + N-5-phosphoribosyl-anthranilate  (cytosol)
   Genes: 53444_._21_._peg_._211

7. N-(5-Phospho-beta-D-ribosyl)anthranilate ketol-isomerase, EC 5.3.1.24
   N-5-phosphoribosyl-anthranilate <-> 1-(2-carboxyphenylamino)-1-deoxyribulose 5-phosphate  (cytosol)
   Genes: 53444_._21_._peg_._209

8. 1-(2-Carboxyphenylamino)-1-deoxy-D-ribulose-5-phosphate carboxy-lyase(cyclizing), EC 4.1.1.48
   H+ + 1-(2-carboxyphenylamino)-1-deoxyribulose 5-phosphate -> H2O + CO2 + Indoleglycerol phosphate  (cytosol)
   Genes: 53444_._21_._peg_._210

9. (1S,2R)-1-C-(indol-3-yl)glycerol 3-phosphate D-glyceraldehyde-3-phosphate-lyase, EC 4.1.2.8, 4.2.1.20
   Indoleglycerol phosphate <-> Glyceraldehyde3-phosphate + indol  (cytosol)
   Genes: 53444_._21_._peg_._207 and 53444_._21_._peg_._208

10. L-serine hydro-lyase (adding indole; L-tryptophan-forming), EC 4.2.1.122, 4.2.1.20
   L-Serine + indol -> H2O + L-Tryptophan  (cytosol)
   Genes: 53444_._21_._peg_._207 and 53444_._21_._peg_._208

11. chorismate pyruvate-lyase (amino-accepting; anthranilate-forming), EC 4.1.3.27
   NH3 + Chorismate -> H2O + Pyruvate + H+ + Anthranilate  (cytosol)
   Genes: 53444_._21_._peg_._212 and 53444_._21_._peg_._213

Genes: 53444_._21_._peg_._207, 53444_._21_._peg_._208, 53444_._21_._peg_._222, 53444_._21_._peg_._223, 53444_._21_._peg_._212, 53444_._21_._peg_._213, 53444_._21_._peg_._226, 53444_._21_._peg_._209, 53444_._21_._peg_._211, 53444_._21_._peg_._210

Subsystem: Phenylalanine, tyrosine and tryptophan biosynthesis